One subsystem of Shewanella_baltica_S32_bc27_testmultiplegenomes (TheMEMOLab/SalmonMicrobialGenomeAtlas_SMGA), a genome-scale metabolic model of Shewanella baltica: 3 reactions and 3 genes.

1. Cytochrome c peroxidase, EC 1.11.1.5
   2 Ferrocytochrome C + Hydrogen peroxide + 2 H+ => 2 Ferricytochrome c + 2 H2O  (cytosol)
   Genes: Shewanella_baltica_S32_bc27__testmultiplegenomes.RAST.CDS.2637

2. Inorganic Diphosphatase, EC 3.6.1.1
   H2O + Diphosphate => H+ + 2 phosphate  (cytosol)
   Genes: Shewanella_baltica_S32_bc27__testmultiplegenomes.RAST.CDS.3997

3. Inorganic Triphosphatase, EC 3.6.1.25
   H2O + triphosphate(5-) => H+ + phosphate + Diphosphate  (cytosol)
   Genes: Shewanella_baltica_S32_bc27__testmultiplegenomes.RAST.CDS.870

Subsystem: Oxidative phosphorylation